A KEGG organism pathway
Organism: Streptococcus parasanguinis FW213 (Prokaryotes > Bacteria > Bacilli > Streptococcus)
Genes are placed on KEGG's reference pathway by orthology. The organism may not use every step.

Genes
- rpsA (Spaf_0974): 30S ribosomal protein S1 [K02945]
- rpsB (Spaf_1994): 30S ribosomal protein S2 [K02967]
- rpsC (Spaf_0125): 30S ribosomal protein S3 [K02982]
- rpsD (Spaf_2075): 30S ribosomal protein S4 [K02986]
- rpsE (Spaf_0137): 30S ribosomal protein S5 [K02988]
- rpsF (Spaf_1704): 30S ribosomal protein S6 [K02990]
- rpsG (Spaf_1900): 30S ribosomal protein S7 [K02992]
- rpsH (Spaf_0134): 30S ribosomal protein S8 [K02994]
- rpsI (Spaf_0446): 30S ribosomal protein S9 [K02996]
- rpsJ (Spaf_0118): 30S ribosomal protein S10 [K02946]
- rpsK (Spaf_0144): 30S ribosomal protein S11 [K02948]
- rpsL (Spaf_1901): 30S ribosomal protein S12 [K02950]
- rpsM (Spaf_0143): 30S ribosomal protein S13 [K02952]
- rpsN (Spaf_0133): 30S ribosomal protein S14 [K02954]
- rpsO (Spaf_0421): 30S ribosomal protein S15 [K02956]
- rpsP (Spaf_1167): 30S ribosomal protein S16 [K02959]
- rpsQ (Spaf_0128): 30S ribosomal protein S17 [K02961]
- rpsR (Spaf_1701): 30S ribosomal protein S18 [K02963]
- rpsS (Spaf_0123): 30S ribosomal protein S19 [K02965]
- rpsT (Spaf_1225): 30S ribosomal protein S20 [K02968]
- rpsU (Spaf_0773): 30S Ribosomal protein S21 [K02970]
- rplA (Spaf_1518): 50S ribosomal protein L1 [K02863]
- rplB (Spaf_0122): 50S ribosomal protein L2 [K02886]
- rplC (Spaf_0119): 50S ribosomal protein L3 [K02906]
- rplD (Spaf_0120): Ribosomal protein L4 [K02926]
- rplE (Spaf_0132): Ribosomal protein L5 [K02931]
- rplF (Spaf_0135): 50S ribosomal protein L6 [K02933]
- rplL (Spaf_1140): 50S ribosomal protein L7/L12 [K02935]
- rplI (Spaf_2082): 50S ribosomal protein L9 [K02939]
- rplJ (Spaf_1141): 50S ribosomal protein L10 [K02864]
- rplK (Spaf_1520): 50S ribosomal protein L11 [K02867]
- rplM (Spaf_0445): ribosomal protein L13 [K02871]
- rplN (Spaf_0129): 50S ribosomal protein L14 [K02874]
- rplO (Spaf_0139): Ribosomal protein L15 [K02876]
- rplP (Spaf_0126): 50S ribosomal protein L16 [K02878]
- rplQ (Spaf_0146): 50S ribosomal protein L17 [K02879]
- rplR (Spaf_0136): 50S ribosomal protein L18 [K02881]
- rplS (Spaf_0929): 50S ribosomal protein L19, putative [K02884]
- rplT (Spaf_0841): 50S ribosomal protein L20 [K02887]
- rplU (Spaf_1265): 50S ribosomal protein L21 [K02888]
- rplV (Spaf_0124): 50S ribosomal protein L22 [K02890]
- rplW (Spaf_0121): 50S ribosomal protein L23 [K02892]
- rplX (Spaf_0131): 50S ribosomal protein L24 [K02895]
- rpmA (Spaf_1263): 50S ribosomal protein L27 [K02899]
- rpmB (Spaf_0499): 50S ribosomal protein L28 [K02902]
- rpmC (Spaf_0127): 50S ribosomal protein L29 [K02904]
- rpmD (Spaf_0138): 50S ribosomal protein L30 [K02907]
- rpmE (Spaf_0916): Ribosomal protein L31 [K02909]
- rpmF (Spaf_0091): 50S ribosomal protein L32 [K02911]
- rpmG (Spaf_0090): 50S ribosomal protein L33 [K02913]
- Spaf_1916: 50S ribosomal protein L34 [K02914]
- rpmI (Spaf_0840): 50S ribosomal protein L35 [K02916]
- rrsA (Spaf_r01): 16S ribosomal RNA [K01977]
- rrsA (Spaf_r03): 16S ribosomal RNA [K01977]
- rrsA (Spaf_r04): 16S ribosomal RNA [K01977]
- rrsA (Spaf_r02): 16S ribosomal RNA [K01977]
- rrlA (Spaf_r05): 23S ribosomal RNA [K01980]
- rrlA (Spaf_r07): 23S ribosomal RNA [K01980]
- rrlA (Spaf_r08): 23S ribosomal RNA [K01980]
- rrlA (Spaf_r06): 23S ribosomal RNA [K01980]
- rrfA (Spaf_r09): 5S ribosomal RNA [K01985]
- rrfA (Spaf_r10): 5S ribosomal RNA [K01985]
- rrfA (Spaf_r11): 5S ribosomal RNA [K01985]
- rrfA (Spaf_r12): 5S ribosomal RNA [K01985]

This pathway is Ribosome - Streptococcus parasanguinis FW213.
KEGG pathway scf03010
Class: Genetic Information Processing > Translation
